One subsystem of AGORA2 Staphylococcus aureus subsp aureus 21318, a genome-scale metabolic model of Staphylococcus aureus subsp aureus 21318, version 2.01: 9 reactions and 8 genes.

- Water + Lactose 6-phosphate <=> 6-Phospho-D-galactose + D-glucose in the cytosol. 6-phospho-beta-galactosidase (EC 3.2.1.85), no gene assigned.
- Water + Lactose 6-phosphate <=> 6-Phospho-D-galactose + beta D-glucose in the cytosol. 6-phospho-beta-galactosidase (EC 3.2.1.85), encoded by SA21318_2516.
- 6-Phospho-D-galactose <=> D-Tagatose 6-phosphate in the cytosol. galactose-6-phosphate isomerase (EC 5.3.1.26), encoded by SA21318_2522 or SA21318_2521.
- Galactitol 1-phosphate + Nicotinamide adenine dinucleotide <=> proton + Nicotinamide adenine dinucleotide - reduced + D-Tagatose 6-phosphate in the cytosol. Galactitol-1-phosphate dehydrogenase (EC 1.1.1.251), encoded by SA21318_0297.
- ATP + D-Galactose => ADP + D-galactopyranose 1-phosphate + proton in the cytosol. Galactokinase (EC 2.7.1.6), no gene assigned.
- D-galactopyranose 1-phosphate + UDPglucose <=> D-Glucose 1-phosphate + UDP-D-galactose(2-) in the cytosol. UDPglucose-Hexose-1-Phosphate Uridylyltransferase (EC 2.7.7.12), no gene assigned.
- D-Glucose 1-phosphate + proton + UTP <=> Diphosphate + UDPglucose in the cytosol. UTP-Glucose-1-Phosphate Uridylyltransferase (EC 2.7.7.9), encoded by SA21318_0562.
- UDPglucose <=> UDP-D-galactose(2-) in the cytosol. UDPglucose 4-Epimerase (EC 5.1.3.2), encoded by SA21318_1503 or SA21318_0382.
- D-Tagatose 1,6-biphosphate <=> Dihydroxyacetone phosphate + Glyceraldehyde 3-phosphate in the cytosol. Tagatose-bisphosphate aldolase (EC 4.1.2.40), encoded by SA21318_2519.

Genes: SA21318_2516, SA21318_2522, SA21318_2521, SA21318_0562, SA21318_0297, SA21318_2519, SA21318_1503, SA21318_0382

Subsystem: Galactose metabolism